One subsystem of Parabacteroides_johnsonii (ChildrenGutMicrobialGEMs), a genome-scale metabolic model of Parabacteroides johnsonii: 40 reactions.

reaction | equation | compartment | EC | gene rule | PMID
precorrin-6Y:NADP+ oxidoreductase | NADP + Precorrin 6B <=> H+ + NADPH + Precorrin 6A | cyrosol | 1.3.1.54 | - | -
Nicotinate-nucleotide:dimethylbenzimidazole | Dimethylbenzimidazole + Nicotinate ribonucleotide <=> H+ + Niacin + alpha-Ribazole 5'-phosphate | cyrosol | 2.4.2.21 | - | -
alpha-ribazole 5-phosphate phosphatase | H2O + alpha-Ribazole 5'-phosphate => H+ + Phosphate + alpha-Ribazole | cyrosol | 3.1.3.73 | - | -
Adenosylcobalamin 5'-phosphate synthase | Adenosylcobinamide-GDP + alpha-Ribazole => GMP + Calomide | cyrosol | 2.7.8.26 | unknown gene | -
sirohydrochlorin cobalt-lyase | 2 H+ + Co2+ + Sirohydrochlorin <=> Cobalt-precorrin 2 | cyrosol | 4.99.1.3 | - | -
S-Adenosyl-L-methionine:1-precorrin-6Y C5,15-methyltransferase | Precorrin 6B + 2 S-Adenosyl-L-methionine <=> 2 H+ + CO2 + 2 S-Adenosyl-homocysteine + Precorrin 8 | cyrosol | 2.1.1.132 | - | -
S-Adenosyl-L-methionine:precorrin-4 C20-methyltransferase | H+ + Precorrin 2 + S-Adenosyl-L-methionine <=> S-Adenosyl-homocysteine + Precorrin 3A | cyrosol | 2.1.1.130 | - | -
rxn07589 | S-Adenosyl-L-methionine + Cobalt-precorrin 7 <=> CO2 + S-Adenosyl-homocysteine + Cobalt-precorrin 8 | cyrosol | 2.1.1.196 | - | -
rxn07587 | Cobalt-precorrin 5B + S-Adenosyl-L-methionine <=> H+ + S-Adenosyl-homocysteine + Cobalt-precorrin 6 | cyrosol | 2.1.1.195 | - | -
S-adenosyl-L-methionine:precorrin-4 C11 methyltransferase | S-Adenosyl-L-methionine + Precorrin 4 <=> H+ + S-Adenosyl-homocysteine + Precorrin 5 | cyrosol | 2.1.1.133 | - | -
rxn07588 | S-Adenosyl-L-methionine + Cobalt-precorrin 6B <=> H+ + S-Adenosyl-homocysteine + Cobalt-precorrin 7 | cyrosol | 2.1.1.- | - | -
cobalt-precorrin-4 methyltransferase | S-Adenosyl-L-methionine + Cobalt-precorrin 4 <=> Cobalt-precorrin 5 + S-Adenosyl-homocysteine | cyrosol | 2.1.1.133 | - | -
S-Adenosyl-L-methionine:precorrin-3B C17-methyltransferase | S-Adenosyl-L-methionine + Precorrin 3B <=> 2 H+ + S-Adenosyl-homocysteine + Precorrin 4 | cyrosol | 2.1.1.131 | - | -
precorrin-3B C17-methyltransferase | S-Adenosyl-L-methionine + Cobalt-precorrin 3 <=> H+ + S-Adenosyl-homocysteine + Cobalt-precorrin 4 | cyrosol | 2.1.1.131 | - | -
rxn07586 | H2O + Cobalt-precorrin 5 <=> Acetaldehyde + H+ + Cobalt-precorrin 5B | cyrosol | 3.7.1.12 | - | -
precorrin-6A reductase | H+ + NADPH + Cobalt-precorrin 6 <=> NADP + Cobalt-precorrin 6B | cyrosol | 1.3.1.54 | - | -
precorrin-8X methylmutase | Cobalt-precorrin 8 <=> Cobyrinate | cyrosol | 5.4.1.2 | - | -
rxn06979 | 2 ATP + 2 H2O + 2 L-Glutamine + Cobyrinate <=> 2 H+ + 2 ADP + 2 Phosphate + 2 L-Glutamate + Cob(II)yrinate diamide | cyrosol | 6.3.1.- | - | -
L-Glutamate:tRNA(Glu) ligase (AMP-forming) | H+ + ATP + L-Glutamate + tRNA-Glu => PPi + AMP + L-Glutamyl-tRNA-Glu | cyrosol | 6.1.1.17 | - | -
L-glutamate-semialdehyde: NADP+ | H+ + NADPH + L-Glutamyl-tRNA-Glu => NADP + tRNA-Glu + L-Glutamate1-semialdehyde | cyrosol | 1.2.1.70 | unknown gene | -
(S)-4-Amino-5-oxopentanoate 4,5-aminomutase | L-Glutamate1-semialdehyde => 5-Aminolevulinate | cyrosol | 5.4.3.8 | unknown gene | -
5-Aminolevulinate hydro-lyase(adding 5-aminolevulinate and | 2 5-Aminolevulinate => H+ + 2 H2O + Porphobilinogen | cyrosol | 4.2.1.24 | unknown gene | -
Porphobilinogen ammonia-lyase (polymerizing) | H2O + 4 Porphobilinogen => 4 NH3 + Hydroxymethylbilane | cyrosol | 2.5.1.61 | unknown gene | -
Hydroxymethylbilane hydro-lyase(cyclizing) | Hydroxymethylbilane => H2O + UroporphyrinogenIII | cyrosol | 4.2.1.75 | unknown gene | -
S-Adenosyl-L-methionine:uroporphyrin-III C-methyltransferase | 2 S-Adenosyl-L-methionine + UroporphyrinogenIII => 2 H+ + 2 S-Adenosyl-homocysteine + Precorrin 2 | cyrosol | 2.1.1.107 | unknown gene | -
Uroporphyrinogen-III carboxy-lyase | 4 H+ + UroporphyrinogenIII => 4 CO2 + CoproporphyrinogenIII | cyrosol | 4.1.1.37 | unknown gene | -
coproporphyrinogen-III:S-adenosyl-L-methionine | 2 S-Adenosyl-L-methionine + CoproporphyrinogenIII <=> 2 CO2 + 2 L-Methionine + 2 5'-Deoxyadenosine + ProtoporphyrinogenIX | cyrosol | 1.3.99.22 | - | -
Protoporphyrinogen-IX:oxygen oxidoreductase | 3 O2 + 2 ProtoporphyrinogenIX <=> 6 H2O + 2 Protoporphyrin | cyrosol | 1.3.3.4 | - | -
Protoporphyrin ferro-lyase | Fe2+ + Protoporphyrin => 2 H+ + Heme | cyrosol | 4.99.1.1 | unknown gene | -
Coproporphyrinogen:oxygen oxidoreductase(decarboxylating) | 2 H+ + O2 + CoproporphyrinogenIII => 2 CO2 + 2 H2O + ProtoporphyrinogenIX | cyrosol | 1.3.3.3 | unknown gene | -
Precorrin 8X 11,12-methylmutase | H+ + Precorrin 8 <=> Hydrogenobyrinate | cyrosol | 5.4.1.2 | - | -
Fe(II):oxygen oxidoreductase | 4 H+ + O2 + 4 Fe2+ <=> 2 H2O + 4 fe3 | cyrosol | 1.16.3.1 | - | -
L-threonine-O-3-phosphate carboxy-lyase | H+ + L-Threonine phosphate => CO2 + (R)-1-Aminopropan-2-yl phosphate | cyrosol | 4.1.1.81 | - | -
ATP:cobinamide Cobeta-adenosyltransferase | ATP + Cobinamide => Adenosyl cobinamide + Triphosphate | cyrosol | 2.5.1.17 | unknown gene | -
rxn04413 | GTP + Adenosyl cobinamide <=> H+ + GDP + Adenosyl cobinamide phosphate | cyrosol | 2.7.1.156 | - | -
Adenosyl cobinamide phosphate guanyltransferase | H+ + GTP + Adenosyl cobinamide phosphate <=> PPi + Adenosylcobinamide-GDP | cyrosol | 2.7.7.62 | - | -
Adenosyl cobinamide kinase | ATP + Adenosyl cobinamide <=> H+ + ADP + Adenosyl cobinamide phosphate | cyrosol | 2.7.1.156 | - | -
S-Adenosyl-L-methionine:uroporphyrin-III C-methyltransferase | Sirohydrochlorin + Fe2+ => 2 H+ + Siroheme | cyrosol | 4.99.1.4 | unknown gene | -
rxn04160 | ADP + Phosphate + Chlorophyllide => ATP + Protochlorophyllide | cyrosol | 1.18.-.- | unknown gene | -
Chlorophyllide-a:NADP+ 7,8-oxidoreductase | 2 H+ + NADPH + Protochlorophyllide => NADP + Chlorophyllide | cyrosol | 1.3.1.33 | unknown gene | -

Subsystem: Porphyrin and chlorophyll metabolism